AGORA2 Bacillus subtilis subsp spizizenii DV1 B 1: Valine, leucine, and isoleucine metabolism
Organism: Bacillus subtilis subsp spizizenii DV1 B 1
43 reactions and 39 genes.

1. (S)-2-methylbutanoyl-CoA:enzyme N6-(dihydrolipoyl)lysine S-(2-methylbutanoyl)transferase, EC 2.3.1.168
   2-methylbutanoyl-CoA(4-) + dihydrolipoamide ⇌ S-(2-Methylbutanoyl)-dihydrolipoamide + CoA  (cytosol)
   Genes: GYQ_RS0112025

2. 3-methylbutanoyl-CoA:enzyme N6-(dihydrolipoyl)lysine, EC 2.3.1.168
   dihydrolipoamide + Isovaleryl-CoA ⇌ S-(2-Methylbutanoyl)-dihydrolipoamide + CoA  (cytosol)
   Genes: GYQ_RS0112025

3. LPAMMBT2, EC 1.2.4.4
   2-Methyl-1-hydroxybutyl-TPP + lipoamide ⇌ S-(2-Methylbutanoyl)-dihydrolipoamide + Thiamine diphosphate  (cytosol)
   Genes: GYQ_RS0112030 and GYQ_RS1000000123630

4. Branched-chain alpha-keto acid dehydrogenase, E1 component, beta subunit (EC 1.2.4.4)
   3-methyl-2-oxobutanoate + H+ + Thiamine diphosphate → 2-Methyl-1-hydroxypropyl-TPP + CO2  (cytosol)
   Genes: GYQ_RS0112030 and GYQ_RS1000000123630

5. LPAMMPT, EC 1.2.4.4
   2-Methyl-1-hydroxypropyl-TPP + lipoamide ⇌ S-(2-Methylpropanoyl)-dihydrolipoamide + Thiamine diphosphate  (cytosol)
   Genes: GYQ_RS0112030 and GYQ_RS1000000123630

6. 2-methylpropanoyl-coa[c]:enzyme N6-(dihydrolipoyl)lysine, EC 2.3.1.168
   dihydrolipoamide + isobutyryl-CoA(4-) ⇌ S-(2-Methylpropanoyl)-dihydrolipoamide + CoA  (cytosol)
   Genes: GYQ_RS0112025

7. 3 methyl 2 oxopentanoate decarboxylase, EC 1.2.4.4
   3-methyl-2-oxopentanoate + H+ + Thiamine diphosphate → 2-Methyl-1-hydroxybutyl-TPP + CO2  (cytosol)
   Genes: GYQ_RS0112030 and GYQ_RS1000000123630

8. 4-methyl-2-oxopentanoate decarboxylase, EC 1.2.4.4
   4-methyl-2-oxopentanoate + H+ + Thiamine diphosphate → 3-Methyl-1-hydroxybutyl-TPP + CO2  (cytosol)
   Genes: GYQ_RS0112030 and GYQ_RS1000000123630

9. LPAMMBT, EC 1.2.4.4
   3-Methyl-1-hydroxybutyl-TPP + lipoamide ⇌ S-(3-Methylbutanoyl)-dihydrolipoamide + Thiamine diphosphate  (cytosol)
   Genes: GYQ_RS1000000123630 and GYQ_RS0112030

10. (S)-2-Aceto-2-hydroxybutanoate pyruvate-lyase (carboxylating), EC 2.2.1.6
   2-Oxobutanoate + Hydroxy ethyl Thiamin diphosphate ⇌ (S)-2-Aceto-2-hydroxybutanoate + Thiamine diphosphate  (cytosol)
   Genes: 1051503.3.2814_7.peg or 1051503.3.2815_6.peg

11. (S)-2-Aceto-2-hydroxybutanoate isomerase, EC 1.1.1.86, 5.4.99.3
   (S)-2-Aceto-2-hydroxybutanoate ⇌ (R)-3-Hydroxy-3-methyl-2-oxopentanoate  (cytosol)
   Genes: GYQ_RS0114285

12. (R)-2,3-Dihydroxy-3-methylpentanoate:NADP+ oxidoreductase, EC 1.1.1.86
   (R)-2,3-Dihydroxy-3-methylpentanoate + NADP+ ⇌ (R)-3-Hydroxy-3-methyl-2-oxopentanoate + H+ + NADPH  (cytosol)
   Genes: GYQ_RS0114285

13. ketol-acid reductoisomerase (2-Acetolactate), EC 1.1.1.86
   (S)-2-Aceto-2-hydroxybutanoate + H+ + NADPH ⇌ (R)-2,3-Dihydroxy-3-methylpentanoate + NADP+  (cytosol)
   Genes: 1051503.3.2813.peg

14. Dihydroxy-acid dehydratase (2,3-dihydroxy-3-methylpentanoate), EC 4.2.1.9
   (R)-2,3-Dihydroxy-3-methylpentanoate → 3-methyl-2-oxopentanoate + H2O  (cytosol)
   Genes: 1051503.3.2139.peg

15. Isoleucine Transaminase, EC 2.6.1.42
   2-Oxoglutarate + L-isoleucine ⇌ 3-methyl-2-oxopentanoate + L-glutamate  (cytosol)
   Genes: 1051503.3.297_18.peg or 1051503.3.3920_18.peg

16. Leucine Transaminase, EC 2.6.1.42, 2.6.1.6, 2.6.1.67
   2-Oxoglutarate + L-leucine ⇌ 4-methyl-2-oxopentanoate + L-glutamate  (cytosol)
   Genes: 1051503.3.297_18.peg or 1051503.3.3920_18.peg

17. Valine Transaminase, EC 2.6.1.42, 2.6.1.6
   2-Oxoglutarate + L-valine ⇌ 3-methyl-2-oxobutanoate + L-glutamate  (cytosol)
   Genes: 1051503.3.297_18.peg or 1051503.3.3920_18.peg

18. 3-methyl-2-oxobutanoate synthase, EC 2.3.3.13, 4.1.3.12
   3-Carboxy-3-hydroxy-4-methylpentanoate + CoA + H+ ⇌ 3-methyl-2-oxobutanoate + Acetyl-CoA + H2O  (cytosol)
   Genes: 1051503.3.2812.peg

19. Valine dehydrogenase (NAD+), EC 1.4.1.23
   H2O + NAD+ + L-valine ⇌ 3-methyl-2-oxobutanoate + H+ + NADH + Ammonium  (cytosol)
   Genes: 1051503.3.2370.peg

20. pyruvatethiamin diphosphate acetaldehydetransferase, EC 2.2.1.6
   H+ + Pyruvate + Thiamine diphosphate → CO2 + Hydroxy ethyl Thiamin diphosphate  (cytosol)
   Genes: (GYQ_RS0114295 and GYQ_RS0114290) or GYQ_RS0118255 or (GYQ_RS0108170 and GYQ_RS0108165)

21. 2-Acetolactate pyruvate-lyase (carboxylating), EC 2.2.1.6
   (S)-2-Acetolactate + Thiamine diphosphate ⇌ Hydroxy ethyl Thiamin diphosphate + Pyruvate  (cytosol)
   Genes: 1051503.3.2814_7.peg or 1051503.3.2815_6.peg

22. Lipoamide synthase, EC 1.2.4.1
   S-Acetyldihydrolipoamide + Thiamine diphosphate → Hydroxy ethyl Thiamin diphosphate + lipoamide  (cytosol)
   Genes: GYQ_RS0108170 and GYQ_RS0108165

23. (S)-2-methylbutanoyl-CoA:oxygen 2,3-oxidoreductase, EC 1.3.8.1
   2 2-methylbutanoyl-CoA(4-) + O2 → 2 2-methylcrotonoyl-CoA(4-) + 2 H2O  (cytosol)
   Genes: GYQ_RS0112085 or GYQ_RS0102745 or GYQ_RS0118945 or GYQ_RS0116670

24. 3-Methylbutanoyl-CoA:(acceptor) 2,3-oxidoreductase, EC 1.3.8.4
   FAD + Isovaleryl-CoA ⇌ 3-methylbut-2-enoyl-CoA(4-) + FADH2  (cytosol)
   Genes: GYQ_RS0109970

25. Methylcrotonyl-CoA carboxylase ireversible, EC 6.4.1.4
   3-methylbut-2-enoyl-CoA(4-) + ATP + Bicarbonate → trans-3-methylglutaconyl-CoA(5-) + ADP + H+ + phosphate  (cytosol)
   Genes: GYQ_RS0109960 and GYQ_RS0109940

26. (S)-3-Hydroxy-3-methylglutaryl-CoA hydro-lyase, EC 4.2.1.18
   Hydroxymethylglutaryl-CoA ⇌ trans-3-methylglutaconyl-CoA(5-) + H2O  (cytosol)
   Genes: GYQ_RS0109945 or GYQ_RS0104890

27. acyl-CoA dehydrogenase (Isobutiryl-CoA), EC 1.3.8.1
   2 isobutyryl-CoA(4-) + O2 → 2 2-Methylprop-2-enoyl-CoA + 2 H2O  (cytosol)
   Genes: GYQ_RS0116670 or GYQ_RS0118945 or GYQ_RS0102745 or GYQ_RS0112085

28. dihydroxy-acid dehydratase (2,3-dihydroxy-3-methylbutanoate), EC 4.2.1.9
   (R)-2,3-Dihydroxy-3-methylbutanoate → 3-methyl-2-oxobutanoate + H2O  (cytosol)
   Genes: 1051503.3.2139.peg

29. 3 hydroxyisobutyrate dehydrogenase, EC 1.1.1.31
   3-hydroxy-2-methylpropanoate + NAD+ → 2-methyl-3-oxopropanoate + H+ + NADH  (cytosol)
   Genes: GYQ_RS0104285 or GYQ_RS0116680

30. methylmalonate-semialdehyde dehydrogenase, EC 1.2.1.27
   2-methyl-3-oxopropanoate + CoA + NAD+ → CO2 + NADH + Propanoyl-CoA  (cytosol)
   Genes: GYQ_RS0120230 or GYQ_RS0113595

31. (2R,3S)-3-methylmalate:NAD+ oxidoreductase
   D-erythro-3-Methylmalate + NAD+ → 2-Oxobutanoate + CO2 + NADH  (cytosol)
   Genes: 1051503.3.2632.peg or 1051503.3.2811.peg

32. 3-isopropylmalate dehydrogenase (EC 1.1.1.85)
   3-Carboxy-2-hydroxy-4-methylpentanoate + NAD+ ⇌ 3-Carboxy-4-methyl-2-oxopentanoate + H+ + NADH  (cytosol)
   Genes: 1051503.3.2632.peg or 1051503.3.2811.peg

33. 2-Oxo-4-methyl-3-carboxypentanoate decarboxylation, EC 1.1.1.85
   3-Carboxy-4-methyl-2-oxopentanoate + H+ → 4-methyl-2-oxopentanoate + CO2  (cytosol)

34. 3-isopropylmalate dehydratase, EC 4.2.1.33
   3-Carboxy-2-hydroxy-4-methylpentanoate ⇌ 2-Isopropylmaleate + H2O  (cytosol)
   Genes: 1051503.3.2809_16.peg or 1051503.3.2810_15.peg

35. 2-isopropylmalate hydratase, EC 4.2.1.33
   2-Isopropylmaleate + H2O ⇌ 3-Carboxy-3-hydroxy-4-methylpentanoate  (cytosol)
   Genes: 1051503.3.2809_16.peg or 1051503.3.2810_15.peg

36. ketol-acid reductoisomerase (2,3-dihydroxy-3-methylbutanoate), EC 1.1.1.86
   (R)-2,3-Dihydroxy-3-methylbutanoate + NADP+ ⇌ (S)-2-Acetolactate + H+ + NADPH  (cytosol)
   Genes: 1051503.3.2813.peg

37. (S)-2-Acetolactate isomerase, EC 5.4.99.3, 1.1.1.86
   (S)-2-Acetolactate ⇌ 2-Oxo-3-hydroxyisovalerate  (cytosol)
   Genes: 1051503.3.2813.peg

38. ketol-acid reductoisomerase (2,3-dihydroxy-3-methylbutanoate), EC 1.1.1.86
   (R)-2,3-Dihydroxy-3-methylbutanoate + NADP+ ⇌ 2-Oxo-3-hydroxyisovalerate + H+ + NADPH  (cytosol)
   Genes: 1051503.3.2813.peg

39. L-leucine:NAD+ oxidoreductase(deaminating) irreversible
   H2O + L-leucine + NAD+ → 4-methyl-2-oxopentanoate + H+ + NADH + Ammonium  (cytosol)
   Genes: 1051503.3.2370.peg

40. ile-L[c]:nad[c]+ oxidoreductase(deaminating) irreversible
   H2O + L-isoleucine + NAD+ → 3-methyl-2-oxopentanoate + H+ + NADH + Ammonium  (cytosol)
   Genes: 1051503.3.2370.peg

41. 2-Methylacetyl-CoA thiolase, EC 2.3.1.16
   2-methylacetoacetyl-CoA(4-) + CoA → Acetyl-CoA + Propanoyl-CoA  (cytosol)
   Genes: GYQ_RS0112095 or (GYQ_RS0116675 or GYQ_RS0105770)

42. methylmalonate-semialdehyde dehydrogenase (malonic semialdehyde), EC 1.2.1.27
   CoA + 3-oxopropanoate + NAD+ → Acetyl-CoA + CO2 + NADH  (cytosol)
   Genes: GYQ_RS0120230 or GYQ_RS0113595

43. 3-oxoacid CoA-transferase (Succinyl-CoA: acetoacetate), EC 2.8.3.5
   Acetoacetate + Succinyl-CoA → Acetoacetyl-CoA + Succinate  (cytosol)
   Genes: GYQ_RS0119930 or GYQ_RS0119935